One subsystem of Path2Models BMID000000142478, a genome-scale metabolic model of Hydrogenobaculum sp. HO: 20 reactions and 16 genes.
The model assigns no subsystems; reactions are grouped by the KEGG pathway of their KEGG reaction, so a group may be only a fragment of its pathway. Arrows are two-way because the pipeline did not curate directions.

- H2O + L-glutamine zwitterion + 5-phosphoribosyl diphosphate <=> diphosphate(3-) + 5-phosphonato-D-ribosylaminium(1-) + L-glutamate in the intracellular. 5-phosphoribosylamine:diphosphate phospho-alpha-D-ribosyltransferase (glutamate-amidating) (EC 2.4.2.14), encoded by HydHO_1574.
- H2O + 2 ATP + L-glutamine zwitterion + bicarbonate <=> 2 H(+) + carbamoyl phosphate(2-) + 2 ADP + L-glutamate + phosphate in the intracellular. hydrogen-carbonate:L-glutamine amido-ligase (ADP-forming, carbamate-phosphorylating) (EC 6.3.5.5), encoded by HydHO_0542 or HydHO_0946 or HydHO_1106.
- H(+) + N-carbamoyl-L-aspartate(2-) + phosphate <=> carbamoyl phosphate(2-) + L-aspartate(1-) in the intracellular. carbamoyl-phosphate:L-aspartate carbamoyltransferase (EC 2.1.3.2), encoded by HydHO_0321.
- H(+) + IMP(2-) + L-aspartate(1-) + GTP <=> 2 H(+) + GDP(2-) + N(6)-(1,2-dicarboxylatoethyl)-AMP(4-) + phosphate in the intracellular. IMP:L-aspartate ligase (GDP-forming) (EC 6.3.4.4), encoded by HydHO_1092.
- AMP + fumarate(2-) <=> N(6)-(1,2-dicarboxylatoethyl)-AMP(4-) in the intracellular. N6-(1,2-dicarboxyethyl)AMP AMP-lyase (fumarate-forming) (EC 4.3.2.2), encoded by HydHO_1427.
- H2O + ATP + L-glutamine zwitterion + L-aspartate(1-) <=> H(+) + diphosphate(3-) + AMP + L-asparagine zwitterion + L-glutamate in the intracellular. L-aspartate:L-glutamine amido-ligase (AMP-forming) (EC 6.3.5.4), encoded by HydHO_1577 or HydHO_1064 or HydHO_1206.
- H(+) + diphosphate(3-) + AMP + L-asparagine zwitterion <=> NH4(+) + ATP + L-aspartate(1-) in the intracellular. L-aspartate:ammonia ligase (AMP-forming) (EC 6.3.1.1, 6.3.5.4), encoded by HydHO_1577.
- H2O + dioxygen + L-aspartate(1-) <=> NH4(+) + hydrogen peroxide + oxaloacetate in the intracellular. L-Aspartic acid:oxygen oxidoreductase (deaminating) (EC 1.4.3.15, 1.4.3.16, 1.4.3.2), encoded by HydHO_0585.
- H(+) + L-glutamine zwitterion + ADP + phosphate <=> NH4(+) + ATP + L-glutamate in the intracellular. L-Glutamate:ammonia ligase (ADP-forming) (EC 6.3.1.2), encoded by HydHO_0137.
- oxaloacetate + L-glutamate <=> 2-oxoglutarate + L-aspartate(1-) in the intracellular. L-Aspartate:2-oxoglutarate aminotransferase (EC 2.6.1.1), encoded by HydHO_0419.
- H(+) + 2-oxoglutarate + L-glutamine zwitterion + NADPH <=> NADP(+) + 2 L-glutamate in the intracellular. L-Glutamate:NADP+ oxidoreductase (transaminating) (EC 1.4.1.13), encoded by HydHO_1064 or HydHO_1206 or HydHO_0419 or HydHO_1577.
- H(+) + NADH(2-) + 2-oxoglutarate + L-glutamine zwitterion <=> NAD(+) + 2 L-glutamate in the intracellular. L-glutamate:NAD+ oxidoreductase (transaminating) (EC 1.4.1.14), encoded by HydHO_1064 or HydHO_1206 or HydHO_0419 or HydHO_1577.
- L-glutamine zwitterion + beta-D-fructofuranose 6-phosphate(2-) <=> 2-ammonio-2-deoxy-D-glucopyranose 6-phosphate(1-) + L-glutamate in the intracellular. L-glutamine:D-fructose-6-phosphate isomerase (deaminating) (EC 2.6.1.16), encoded by HydHO_0804.
- H2O + L-glutamine zwitterion <=> NH4(+) + L-glutamate in the intracellular. L-Glutamine amidohydrolase (EC 1.4.1.13, 1.4.7.1, 3.5.1.2, 3.5.1.38, 4.3.3.6, 6.3.5.4, 6.3.5.5), encoded by HydHO_0137.
- H2O + NAD(+) + L-glutamate <=> H(+) + NADH(2-) + NH4(+) + 2-oxoglutarate in the intracellular. L-glutamate:NAD+ oxidoreductase (deaminating) (EC 1.4.1.2, 1.4.1.3, 1.4.1.4), encoded by HydHO_0419 or HydHO_1064 or HydHO_1206.
- H2O + NADP(+) + L-glutamate <=> H(+) + NH4(+) + 2-oxoglutarate + NADPH in the intracellular. L-Glutamate:NADP+ oxidoreductase (deaminating) (EC 1.4.1.13, 1.4.1.2, 1.4.1.3, 1.4.1.4), encoded by HydHO_0419 or HydHO_1064 or HydHO_1206.
- pyruvate + L-glutamate <=> 2-oxoglutarate + L-alanine zwitterion in the intracellular. L-Alanine:2-oxoglutarate aminotransferase (EC 2.6.1.2), encoded by HydHO_0419.
- NH4(+) + L-aspartate(1-) <=> L-asparagine zwitterion + H2O in the intracellular. L-Asparagine amidohydrolase (EC 3.5.1.1, 3.5.1.38, 3.5.5.4), encoded by HydHO_1577.
- H(+) + diphosphate(3-) + AMP + (N(omega)-L-arginino)succinate(1-) <=> L-citrulline zwitterion + ATP + L-aspartate(1-) in the intracellular. L-Citrulline:L-aspartate ligase (AMP-forming) (EC 6.3.4.5), encoded by HydHO_0474.
- L-argininium(1+) + fumarate(2-) <=> (N(omega)-L-arginino)succinate(1-) in the intracellular. 2-(Nomega-L-arginino)succinate arginine-lyase (fumarate-forming) (EC 4.3.2.1), encoded by HydHO_0163.

Genes: HydHO_1574, HydHO_1427, HydHO_1092, HydHO_0542, HydHO_0946, HydHO_1106, HydHO_0321, HydHO_1577, HydHO_1064, HydHO_1206, HydHO_0585, HydHO_0419, HydHO_0474, HydHO_0163, HydHO_0137, HydHO_0804

Subsystem: Alanine, aspartate and glutamate metabolism